A KEGG organism pathway
Organism: Crateriforma spongiae (Prokaryotes > Bacteria > Planctomycetota > Crateriforma)
Derived from the reference map by orthology, which does not show that the pathway is active here.
Only part of this genome's gene assignments is listed here.

[Reaction sequence 1]
1) UMP <=> UDP. ATP + UMP <=> ADP + UDP (R00158, EC 2.7.4.22). Catalysed by uridylate kinase: pyrH (ACLV6H_24090).
2) UDP <=> UTP. ATP + UDP <=> ADP + UTP (R00156, EC 2.7.4.6). Catalysed by nucleoside-diphosphate kinase: ndk (ACLV6H_21385).
3) UTP => CTP. ATP + UTP + Ammonia <=> ADP + Orthophosphate + CTP (R00571, EC 6.3.4.2). Catalysed by CTP synthase: ACLV6H_12360. Alternatively: ATP + UTP + L-Glutamine + H2O <=> ADP + Orthophosphate + CTP + L-Glutamate (R00573, EC 6.3.4.2). Catalysed by CTP synthase: ACLV6H_12360.
4) CTP <=> CDP. ATP + CDP <=> ADP + CTP (R00570, EC 2.7.4.6). Catalysed by nucleoside-diphosphate kinase: ndk.

[Reaction sequence 2 (genes listed for only part of it)]
1) IMP => N6-(1,2-Dicarboxyethyl)-AMP. Reaction R01135.
2) N6-(1,2-Dicarboxyethyl)-AMP => AMP. N6-(1,2-Dicarboxyethyl)-AMP <=> Fumarate + AMP (R01083, EC 4.3.2.2). Catalysed by adenylosuccinate lyase: purB (ACLV6H_12415).
3) AMP => ADP. Reaction R00127 or R00333.
4) ADP => ATP. ATP + NDP <=> ADP + Nucleoside triphosphate (R00331, EC 2.7.4.6). Catalysed by nucleoside-diphosphate kinase: ndk.

[Reaction sequence 3 (genes listed for only part of it)]
1) L-Glutamate => L-Glutamyl-tRNA(Glu). Reaction R05578.
2) L-Glutamyl-tRNA(Glu) => (S)-4-Amino-5-oxopentanoate. L-Glutamyl-tRNA(Glu) + NADPH + H+ <=> (S)-4-Amino-5-oxopentanoate + tRNA(Glu) + NADP+ (R04109, EC 1.2.1.70). Catalysed by glutamyl-tRNA reductase: hemA (ACLV6H_08465).
3) (S)-4-Amino-5-oxopentanoate => 5-Aminolevulinate. Reaction R02272.
4) 5-Aminolevulinate => Porphobilinogen. 2 5-Aminolevulinate <=> Porphobilinogen + 2 H2O (R00036, EC 4.2.1.24). Catalysed by porphobilinogen synthase: hemB (ACLV6H_07035).
5) Porphobilinogen => Hydroxymethylbilane. 4 Porphobilinogen + H2O <=> Hydroxymethylbilane + 4 Ammonia (R00084, EC 2.5.1.61). Catalysed by hydroxymethylbilane synthase: hemC (ACLV6H_16965).
6) Hydroxymethylbilane => Uroporphyrinogen III. Hydroxymethylbilane <=> Uroporphyrinogen III + H2O (R03165, EC 4.2.1.75). Catalysed by uroporphyrinogen III methyltransferase / synthase: cobA (ACLV6H_07920).
7) Uroporphyrinogen III => Coproporphyrinogen III. Uroporphyrinogen III <=> Coproporphyrinogen III + 4 CO2 (R03197, EC 4.1.1.37). Catalysed by uroporphyrinogen decarboxylase: hemE (ACLV6H_24490).
8) Coproporphyrinogen III => Protoporphyrinogen IX. Reaction R03220 or R06895.
9) Protoporphyrinogen IX => Protoporphyrin. Protoporphyrinogen IX + 3 Oxygen <=> Protoporphyrin + 3 Hydrogen peroxide (R03222, EC 1.3.3.4). Catalysed by protoporphyrinogen/coproporphyrinogen III oxidase: hemG (ACLV6H_00465), hemG (ACLV6H_02275), hemG (ACLV6H_04725).
10) Protoporphyrin => Heme. Reaction R00310.

[Reaction sequence 4 (genes listed for only part of it)]
1) L-Valine <=> 3-Methyl-2-oxobutanoic acid. Reaction R01214.
2) 3-Methyl-2-oxobutanoic acid => 2-Dehydropantoate. 5,10-Methylenetetrahydrofolate + 3-Methyl-2-oxobutanoic acid + H2O <=> Tetrahydrofolate + 2-Dehydropantoate (R01226, EC 2.1.2.11). Catalysed by 3-methyl-2-oxobutanoate hydroxymethyltransferase: panB (ACLV6H_04445).
3) 2-Dehydropantoate => (R)-Pantoate. Reaction R02472.
4) New starting compound: L-Aspartate => beta-Alanine. L-Aspartate <=> beta-Alanine + CO2 (R00489, EC 4.1.1.11). Catalysed by aspartate 1-decarboxylase: panD (ACLV6H_06960).
5) (R)-Pantoate + beta-Alanine => Pantothenate. ATP + (R)-Pantoate + beta-Alanine <=> AMP + Diphosphate + Pantothenate (R02473, EC 6.3.2.1). Catalysed by pantoate--beta-alanine ligase: panC (ACLV6H_17275).

[Reaction sequence 5 (genes listed for only part of it)]
1) Chorismate => 3-[(1-Carboxyvinyl)oxy]benzoate. Reaction R10666.
2) 3-[(1-Carboxyvinyl)oxy]benzoate => 6-Amino-6-deoxyfutalosine. S-Adenosyl-L-methionine + 3-[(1-Carboxyvinyl)oxy]benzoate + H2O <=> 6-Amino-6-deoxyfutalosine + L-Methionine + HCO3- (R10667, EC 2.5.1.120). Catalysed by aminodeoxyfutalosine synthase: mqnE (ACLV6H_13990).
3) 6-Amino-6-deoxyfutalosine => Futalosine. Reaction R10695.
4) Futalosine => Dehypoxanthine futalosine. Futalosine + H2O <=> Dehypoxanthine futalosine + Hypoxanthine (R08587, EC 3.2.2.26). Catalysed by futalosine hydrolase: mqnB (ACLV6H_03895).
5) Dehypoxanthine futalosine => Cyclic dehypoxanthine futalosine. Dehypoxanthine futalosine + S-Adenosyl-L-methionine <=> Cyclic dehypoxanthine futalosine + 5'-Deoxyadenosine + L-Methionine (R08588, EC 1.21.98.1). Catalysed by cyclic dehypoxanthinyl futalosine synthase: mqnC (ACLV6H_15495).
6) Cyclic dehypoxanthine futalosine => 1,4-Dihydroxy-6-naphthoate. Reaction R08589.

[Reaction sequence 6 (genes listed for only part of it)]
1) Octanoyl-[acp] => [Lipoyl-carrier protein E2]-N6-octanoyl-L-lysine. Reaction R12427.
2) [Lipoyl-carrier protein E2]-N6-octanoyl-L-lysine => Enzyme N6-(dihydrolipoyl)lysine. [Lipoyl-carrier protein E2]-N6-octanoyl-L-lysine + [Fe-S] cluster scaffold protein carrying a [4Fe-4S]2+ cluster + 2 S-Adenosyl-L-methionine + 2 Reduced [2Fe-2S] ferredoxin + 8 H+ <=> Enzyme N6-(dihydrolipoyl)lysine + [Fe-S] cluster scaffold protein + 2 Hydrogen sulfide + 4 Fe2+ + 2 L-Methionine + 2 5'-Deoxyadenosine + 2 Oxidized [2Fe-2S] ferredoxin (R12423, EC 2.8.1.8). Catalysed by lipoyl synthase: lipA (ACLV6H_10935).
3) From the substrate of step 1: Octanoyl-[acp] => [Glycine cleavage system H]-N6-octanoyl-L-lysine. Reaction R12428.
4) [Glycine cleavage system H]-N6-octanoyl-L-lysine => Dihydrolipoylprotein. [Glycine cleavage system H]-N6-octanoyl-L-lysine + [Fe-S] cluster scaffold protein carrying a [4Fe-4S]2+ cluster + 2 S-Adenosyl-L-methionine + 2 Reduced [2Fe-2S] ferredoxin + 8 H+ <=> Dihydrolipoylprotein + [Fe-S] cluster scaffold protein + 2 Hydrogen sulfide + 4 Fe2+ + 2 L-Methionine + 2 5'-Deoxyadenosine + 2 Oxidized [2Fe-2S] ferredoxin (R12424, EC 2.8.1.8). Catalysed by lipoyl synthase: lipA.

[Further reactions]
  Uroporphyrinogen III => Precorrin 2. 2 S-Adenosyl-L-methionine + Uroporphyrinogen III <=> 2 S-Adenosyl-L-homocysteine + Precorrin 2 (R03194, EC 2.1.1.107). Catalysed by uroporphyrinogen III methyltransferase / synthase: cobA.
  Malonyl-[acp] methyl ester => 3-Ketoglutaryl-[acp] methyl ester. Malonyl-[acp] methyl ester + Malonyl-[acyl-carrier protein] <=> 3-Ketoglutaryl-[acp] methyl ester + CO2 + Acyl-carrier protein (R10115, EC 2.3.1.179). Catalysed by 3-oxoacyl-[acyl-carrier-protein] synthase II: ACLV6H_03820.
  Glutaryl-[acp] methyl ester => 3-Ketopimeloyl-[acp] methyl ester. Glutaryl-[acp] methyl ester + Malonyl-[acyl-carrier protein] <=> 3-Ketopimeloyl-[acp] methyl ester + CO2 + Acyl-carrier protein (R10119, EC 2.3.1.179). Catalysed by 3-oxoacyl-[acyl-carrier-protein] synthase II: ACLV6H_03820.
  GTP => 2,5-Diamino-6-(5-phospho-D-ribosylamino)pyrimidin-4(3H)-one. GTP + 4 H2O <=> Formate + 2,5-Diamino-6-(5-phospho-D-ribosylamino)pyrimidin-4(3H)-one + 2 Orthophosphate (R00425, EC 3.5.4.25). Catalysed by 3,4-dihydroxy 2-butanone 4-phosphate synthase / GTP cyclohydrolase II: ribA (ACLV6H_08410).
  2,5-Diamino-6-(5-phospho-D-ribosylamino)pyrimidin-4(3H)-one => 5-Amino-6-(5'-phosphoribosylamino)uracil. 2,5-Diamino-6-(5-phospho-D-ribosylamino)pyrimidin-4(3H)-one + H2O <=> 5-Amino-6-(5'-phosphoribosylamino)uracil + Ammonia (R03459, EC 3.5.4.26). Catalysed by diaminohydroxyphosphoribosylaminopyrimidine deaminase / 5-amino-6-(5-phosphoribosylamino)uracil reductase: ribD (ACLV6H_16275).
  5-Amino-6-(5'-phosphoribosylamino)uracil => 5-Amino-6-(5'-phospho-D-ribitylamino)uracil. 5-Amino-6-(5'-phospho-D-ribitylamino)uracil + NADP+ <=> 5-Amino-6-(5'-phosphoribosylamino)uracil + NADPH + H+ (R03458, EC 1.1.1.193). Catalysed by diaminohydroxyphosphoribosylaminopyrimidine deaminase / 5-amino-6-(5-phosphoribosylamino)uracil reductase: ribD.
  D-Ribulose 5-phosphate => L-3,4-Dihydroxybutan-2-one 4-phosphate. D-Ribulose 5-phosphate <=> L-3,4-Dihydroxybutan-2-one 4-phosphate + Formate (R07281, EC 4.1.99.12). Catalysed by 3,4-dihydroxy 2-butanone 4-phosphate synthase / GTP cyclohydrolase II: ribA.
  5-Amino-6-(1-D-ribitylamino)uracil + L-3,4-Dihydroxybutan-2-one 4-phosphate => 6,7-Dimethyl-8-(D-ribityl)lumazine. 5-Amino-6-(1-D-ribitylamino)uracil + L-3,4-Dihydroxybutan-2-one 4-phosphate <=> 6,7-Dimethyl-8-(D-ribityl)lumazine + 2 H2O + Orthophosphate (R04457, EC 2.5.1.78). Catalysed by 6,7-dimethyl-8-ribityllumazine synthase: ribH (ACLV6H_19360).
  Aminoimidazole ribotide => 4-Amino-2-methyl-5-(phosphooxymethyl)pyrimidine. Aminoimidazole ribotide + S-Adenosyl-L-methionine <=> 4-Amino-2-methyl-5-(phosphooxymethyl)pyrimidine + 5'-Deoxyadenosine + L-Methionine + Formate + CO (R03472, EC 4.1.99.17). Catalysed by phosphomethylpyrimidine synthase: thiC (ACLV6H_10865).
  Coproporphyrinogen III => Coproporphyrin III. Coproporphyrinogen III + 3 Oxygen <=> Coproporphyrin III + 3 Hydrogen peroxide (R04178, EC 1.3.3.15). Catalysed by protoporphyrinogen/coproporphyrinogen III oxidase: hemG.
  Nicotinate D-ribonucleotide => Deamino-NAD+. ATP + Nicotinate D-ribonucleotide <=> Diphosphate + Deamino-NAD+ (R03005, EC 2.7.7.18). Catalysed by nicotinate-nucleotide adenylyltransferase: nadD (ACLV6H_12075).
  Glycine => Iminoglycine. Glycine + Oxygen <=> Iminoglycine + Hydrogen peroxide (R07463, EC 1.4.3.19). Catalysed by glycine oxidase: thiO (ACLV6H_12810).
  6-(Hydroxymethyl)-7,8-dihydropterin => Dihydropteroate. 6-(Hydroxymethyl)-7,8-dihydropterin + 4-Aminobenzoate <=> Dihydropteroate + H2O (R03066, EC 2.5.1.15). Catalysed by dihydropteroate synthase: folP (ACLV6H_10615).
  6-Hydroxymethyl-7,8-dihydropterin diphosphate => Dihydropteroate. 6-Hydroxymethyl-7,8-dihydropterin diphosphate + 4-Aminobenzoate <=> Diphosphate + Dihydropteroate (R03067, EC 2.5.1.15). Catalysed by dihydropteroate synthase: folP.
  2-Oxo-3-hydroxy-4-phosphobutanoate <=> O-Phospho-4-hydroxy-L-threonine. O-Phospho-4-hydroxy-L-threonine + 2-Oxoglutarate <=> 2-Oxo-3-hydroxy-4-phosphobutanoate + L-Glutamate (R05085, EC 2.6.1.52). Catalysed by phosphoserine aminotransferase: serC (ACLV6H_11380).
  O-Phospho-4-hydroxy-L-threonine => 2-Amino-3-oxo-4-phosphonooxybutyrate. O-Phospho-4-hydroxy-L-threonine + NAD+ <=> 2-Amino-3-oxo-4-phosphonooxybutyrate + NADH + H+ (R05681, EC 1.1.1.262). Catalysed by 4-hydroxythreonine-4-phosphate dehydrogenase: pdxA (ACLV6H_03280).
  2-Amino-3-oxo-4-phosphonooxybutyrate => 3-Amino-2-oxopropyl phosphate. 2-Amino-3-oxo-4-phosphonooxybutyrate <=> 3-Amino-2-oxopropyl phosphate + CO2 (R07406, EC 1.1.1.262). Catalysed by 4-hydroxythreonine-4-phosphate dehydrogenase: pdxA.
  Pantetheine 4'-phosphate => Dephospho-CoA. ATP + Pantetheine 4'-phosphate <=> Diphosphate + Dephospho-CoA (R03035, EC 2.7.7.3). Catalysed by pantetheine-phosphate adenylyltransferase: coaD (ACLV6H_16785).
  L-Glutamine => Carbamoyl phosphate. 2 ATP + L-Glutamine + HCO3- + H2O <=> 2 ADP + Orthophosphate + L-Glutamate + Carbamoyl phosphate (R00575, EC 6.3.5.5). Catalysed by carbamoyl-phosphate synthase large subunit: carB (ACLV6H_07780); carbamoyl-phosphate synthase small subunit: carA (ACLV6H_03890).
  N-Carbamoyl-L-aspartate => (S)-Dihydroorotate. (S)-Dihydroorotate + H2O <=> N-Carbamoyl-L-aspartate (R01993, EC 3.5.2.3). Catalysed by dihydroorotase: ACLV6H_09195, ACLV6H_18570.
  Orotate + 5-Phospho-alpha-D-ribose 1-diphosphate => Orotidine 5'-phosphate. Orotidine 5'-phosphate + Diphosphate <=> Orotate + 5-Phospho-alpha-D-ribose 1-diphosphate (R01870, EC 2.4.2.10). Catalysed by orotate phosphoribosyltransferase: pyrE (ACLV6H_21150).
  Orotidine 5'-phosphate => UMP. Orotidine 5'-phosphate <=> UMP + CO2 (R00965, EC 4.1.1.23). Catalysed by orotidine-5'-phosphate decarboxylase: pyrF (ACLV6H_24255).
  7,8-Diaminononanoate => Dethiobiotin. ATP + 7,8-Diaminononanoate + CO2 <=> ADP + Orthophosphate + Dethiobiotin (R03182, EC 6.3.3.3). Catalysed by dethiobiotin synthetase: bioD (ACLV6H_15355).
  Dethiobiotin => Biotin. Dethiobiotin + Sulfur donor + 2 S-Adenosyl-L-methionine + 2 e- + 2 H+ <=> Biotin + 2 L-Methionine + 2 5'-Deoxyadenosine (R01078, EC 2.8.1.6). Catalysed by biotin synthase: bioB (ACLV6H_16905).
  Iminoaspartate => Quinolinate. Quinolinate + 2 H2O + Orthophosphate <=> Iminoaspartate + Glycerone phosphate (R04292, EC 2.5.1.72). Catalysed by quinolinate synthase: nadA (ACLV6H_22355).
  GTP => (8S)-3',8-Cyclo-7,8-dihydroguanosine 5'-triphosphate. GTP + S-Adenosyl-L-methionine + Reduced acceptor <=> (8S)-3',8-Cyclo-7,8-dihydroguanosine 5'-triphosphate + 5'-Deoxyadenosine + L-Methionine + Acceptor (R09394, EC 4.1.99.22). Catalysed by GTP 3',8-cyclase: moaA (ACLV6H_00405), moaA (ACLV6H_14650).
  (8S)-3',8-Cyclo-7,8-dihydroguanosine 5'-triphosphate => Precursor Z. (8S)-3',8-Cyclo-7,8-dihydroguanosine 5'-triphosphate + H2O <=> Precursor Z + Diphosphate (R11372, EC 4.6.1.17). Catalysed by cyclic pyranopterin monophosphate synthase: moaC (ACLV6H_19280).
  8-Amino-7-(carboxyamino)nonanoate => Dethiobiotin. 8-Amino-7-(carboxyamino)nonanoate + ATP <=> Dethiobiotin + ADP + Orthophosphate (R12934, EC 6.3.3.3). Catalysed by dethiobiotin synthetase: bioD.
  Tetrahydrofolate => 5,10-Methylenetetrahydrofolate. 5,10-Methylenetetrahydrofolate + Glycine + H2O <=> Tetrahydrofolate + L-Serine (R00945, EC 2.1.2.1). Catalysed by glycine hydroxymethyltransferase: glyA (ACLV6H_08815).
  GTP => 7,8-Dihydroneopterin 3'-triphosphate. GTP + H2O <=> 7,8-Dihydroneopterin 3'-triphosphate + Formate (R00424, EC 3.5.4.16). Catalysed by GTP cyclohydrolase IA: folE (ACLV6H_17460).
  Enzyme N6-(dihydrolipoyl)lysine <=> Enzyme N6-(lipoyl)lysine. Enzyme N6-(dihydrolipoyl)lysine + NAD+ <=> Enzyme N6-(lipoyl)lysine + NADH + H+ (R07618, EC 1.8.1.4). Catalysed by dihydrolipoyl dehydrogenase: lpdA (ACLV6H_04150), lpdA (ACLV6H_24385).
  L-Methionine => S-Adenosyl-L-methionine. Orthophosphate + Diphosphate + S-Adenosyl-L-methionine <=> ATP + L-Methionine + H2O (R00177, EC 2.5.1.6). Catalysed by S-adenosylmethionine synthetase: metK (ACLV6H_04095).

[Other genes on the map]
  folK (ACLV6H_04315): 2-amino-4-hydroxy-6-hydroxymethyldihydropteridine diphosphokinase [K00950; EC 2.7.6.3]

This pathway is Biosynthesis of cofactors - Crateriforma spongiae.
KEGG pathway cspn01240
Class: Pathway map

[Modules complete in this genome]
  Adenine ribonucleotide biosynthesis, IMP => ADP,ATP (M00049)
  Pyrimidine ribonucleotide biosynthesis, UMP => UDP/UTP,CDP/CTP (M00052)
  Coenzyme A biosynthesis, pantothenate => CoA (M00120)
  Pimeloyl-ACP biosynthesis, BioC-BioH pathway, malonyl-ACP => pimeloyl-ACP (M00572)
